One subsystem of AGORA2 Escherichia coli HM27, a genome-scale metabolic model of Escherichia coli HM27, version 2.01: 13 reactions and 8 genes.

1. N-Acetyl-D-galactosaminyl-(N-acetylneuraminyl)-D-galactosyl-D-glucosylceramide Hydrolase
   N-Acetyl-D-galactosaminyl-1,4-beta-N-acetylneuraminyl-2,3-alpha-D- galactosyl-1,4-beta-D-glucosylceramide + H2O <=> N-acetylneuraminate + GA2  (cytosol)
   Genes: HM27_RS01070 or WP_000871487.1

2. (N-Acetylneuraminyl)-D-galactosyl-D-glucosylceramide hydrolase
   beta-D-Galactosyl-1,4-beta-D-glucosylceramide + N-acetylneuraminate <=> alpha-N-acetylneuraminosyl-(2->3)-beta-D-galactosyl-(1->4)-beta-D-glucosylceramide(1-) + H2O  (cytosol)
   Genes: HM27_RS01070 or WP_000871487.1

3. beta-D-Galactosyl-1,4-beta-D-glucosylceramide galactohydrolase
   beta-D-Galactosyl-1,4-beta-D-glucosylceramide + H2O <=> D-Galactose + D-glucosyl-N-acylsphingosine  (cytosol)
   Genes: HM27_RS06775

4. beta-D-Galactosyl-1,4-beta-D-glucosylceramide galactohydrolase
   beta-D-Galactosyl-1,4-beta-D-glucosylceramide + H2O <=> beta D-Galactose + D-glucosyl-N-acylsphingosine  (cytosol)
   Genes: HM27_RS06775

5. Phosphatidate Phosphatase, EC 3.1.3.4
   ceramide 1-phosphate(2-) + H2O => N-acylsphingosine + phosphate  (cytosol)
   Genes: WP_001298457.1

6. Sphingomyelin Synthase (Homo Sapiens)
   N-acylsphingosine + Phosphatidylcholine => diglyceride + sphingomyelin betaine  (cytosol)
   Genes: WP_000461635.1
   MetaNetX MNXR104453

7. Sphingomyelin Phosphodiesterase, EC 3.1.4.12
   H2O + sphingomyelin betaine => choline phosphate(1-) + N-acylsphingosine + H+  (cytosol)
   Genes: HM27_RS01015

8. S-Adenosyl-L-Methionine:Phosphodimethylethanolamine N-Methyltransferase, EC 2.1.1.103
   Phosphodimethylethanolamine + S-Adenosyl-L-methionine <=> S-Adenosyl-L-homocysteine + choline phosphate(1-)  (cytosol)
   Genes: WP_000139090.1
   KEGG R06869; MetaNetX MNXR105386

9. S-Adenosyl-L-Methionine:Methylethanolamine Phosphate N-Methyltransferase, EC 2.1.1.103
   N-methylethanolaminium phosphate(1-) + S-Adenosyl-L-methionine <=> Phosphodimethylethanolamine + S-Adenosyl-L-homocysteine + 2 H+  (cytosol)
   Genes: WP_000139090.1
   KEGG R06868; MetaNetX MNXR105385

10. Phosphatidate Phosphatase, EC 3.1.3.4
   H2O + sphingosine 1-phosphate(1-) => phosphate + sphingosine(1+)  (cytosol)
   Genes: WP_001298457.1

11. Sialidase, Cytosol (Neu2)
   N-acetylneuraminosyl-D-galactosyl-N-acetyl-D-galactosaminyl-(N-acetylneuraminosyl)-D-galactosyl-D-glucosylceramide dianion + H2O => N-acetylneuraminate + ganglioside GM1  (cytosol)
   Genes: HM27_RS01070 or WP_000871487.1

12. Serine C-Palmitoyltransferase, EC 2.3.1.50
   H+ + Palmitoyl-CoA (n-C16:0CoA) + L-serine => (2S)-1-hydroxy-3-oxooctadecan-2-aminium + CO2 + CoA  (cytosol)
   Genes: WP_000184864.1
   KEGG R01281; MetaNetX MNXR104347

13. 3-Sn-Phosphatidate Phosphohydrolase Sphingolipid Metabolism, EC 3.1.3.4
   H2O + (2S,3R)-2-azaniumyl-3-hydroxyoctadecyl phosphate => phosphate + sphinganine(1+)  (cytosol)
   Genes: WP_001298457.1

Genes: HM27_RS01070, WP_000871487.1, HM27_RS06775, WP_001298457.1, HM27_RS01015, WP_000184864.1, WP_000461635.1, WP_000139090.1

Subsystem: Sphingolipid metabolism